Cardiolipin Biosynthesis CL(10:0/18:1(9Z)/22:1(11Z)/22:1(9Z)) (SMP0005009, PW005807)

Organism: Saccharomyces cerevisiae
Category: Metabolite Pathway / Metabolic

Reactions:
1. Hydrogen Ion + Glycerone phosphate + NADPH => NADP + Glycerol 3-phosphate
2. (2E)-Hexadecenoyl-CoA + Glycerol 3-phosphate => Coenzyme A + 1-palmitoylglycerol 3-phosphate; catalyst: Glycerol-3-phosphate O-acyltransferase (GPT2, SCT1)
3. Palmityl-CoA + 1-palmitoylglycerol 3-phosphate => Coenzyme A + PA(10:0/18:1(9Z)); catalyst: oleoyl-CoA: lysophosphatidate acyltransferase (LOA1, ALE1, TGL4, SLC1, TGL5)
4. Transport: PA(10:0/18:1(9Z)) [Mitochondrial Outer Membrane] => PA(10:0/18:1(9Z)) [Inner Membrane]; transporter: Ups1/Mdm35p heterodimer (UPS1, MDM35)
5. Transport: PA(10:0/18:1(9Z)) [Endoplasmic Reticulum] => PA(10:0/18:1(9Z)) [Mitochondrial Outer Membrane]; transporter: ERMES COMPLEX (MMM1, MDM12, MDM10, MDM34)
6. Cytidine triphosphate + Hydrogen Ion + PA(10:0/18:1(9Z)) => CDP-DG(10:0/18:1(9Z)) + Pyrophosphate; catalyst: Phosphatidate cytidylyltransferase (CDS1, TAM41); EC 2.7.7.41
7. CDP-DG(10:0/18:1(9Z)) + Glycerol 3-phosphate => Cytidine monophosphate + PGP(16:0/16:0) + Hydrogen Ion; catalyst: CDP-diacylglycerol--glycerol-3-phosphate 3-phosphatidyltransferase (PGS1); EC 2.7.8.5
8. Water + PGP(16:0/16:0) => PG(16:0/16:0) + Phosphate; catalyst: Phosphatidylglycerophosphatase GEP4, mitochondrial (GEP4); EC 3.1.3.27
9. PG(16:0/16:0) + CDP-DG(16:0/16:0) => Cytidine monophosphate + Hydrogen Ion + CL(10:0/18:1(9Z)/22:1(11Z)/22:1(9Z)); catalyst: Cardiolipin synthase (CMP-forming) (CRD1); EC 2.7.8.41
10. CL(10:0/18:1(9Z)/22:1(11Z)/22:1(9Z)) => CL(10:0/18:1(9Z)/22:1(11Z)/22:1(9Z)) (the change is not specified)
11. CL(10:0/18:1(9Z)/22:1(11Z)/22:1(9Z)) => 1-MLCL(0:0/16:0/16:0/16:0); catalyst: lipase Cldp1 (CENPK1137D_3078)
12. 1-MLCL(0:0/16:0/16:0/16:0) => 2-MLCL(16:0/16:0/16:0/0:0)
13. 2-MLCL(16:0/16:0/16:0/0:0) => 2-MLCL(16:0/16:0/16:0/0:0) (the change is not specified)
14. 2-MLCL(16:0/16:0/16:0/0:0) => CL(10:0/18:1(9Z)/22:1(11Z)/22:1(9Z)); catalyst: transacylase Taz1p (CENPK1137D_1833)

Proteins:
Glycerol-3-phosphate O-acyltransferase 2 (GPT2, P36148); Glycerol-3-phosphate O-acyltransferase 1 (SCT1, P32784); acyl-CoA:lyso-phospholipid acyltransferase (ALE1, Q08548); Probable 1-acyl-sn-glycerol-3-phosphate acyltransferase (SLC1, P33333); Lipase 4 (TGL4, P36165); Lysophosphatidic acid:oleoyl-CoA acyltransferase 1 (LOA1, Q06508); Lipase 5 (TGL5, Q12043); CDP-diacylglycerol--glycerol-3-phosphate 3-phosphatidyltransferase (PGS1, P25578); Phosphatidate cytidylyltransferase, mitochondrial (TAM41, P53230); Phosphatidylglycerophosphatase GEP4, mitochondrial (GEP4, P38812); Protein UPS1, mitochondrial (UPS1, Q05776); Mitochondrial distribution and morphology protein 34 (MDM34, P53083); Phosphatidate cytidylyltransferase (CDS1, P38221); Mitochondrial distribution and morphology protein 35 (MDM35, O60200); Maintenance of mitochondrial morphology protein 1 (MMM1, P41800); Mitochondrial distribution and morphology protein 10 (MDM10, P18409); Mitochondrial distribution and morphology protein 12 (MDM12, Q92328); Cardiolipin synthase (CMP-forming) (CRD1, Q07560); lipase Cldp1 (CENPK1137D_3078, N1P9W4); transacylase Taz1p (CENPK1137D_1833, N1NWI7)

Metabolites:
(2E)-Hexadecenoyl-CoA; 1-MLCL(0:0/16:0/16:0/16:0); 1-palmitoylglycerol 3-phosphate; 2-MLCL(16:0/16:0/16:0/0:0); CDP-DG(10:0/18:1(9Z)); CDP-DG(16:0/16:0); CL(10:0/18:1(9Z)/22:1(11Z)/22:1(9Z)); Coenzyme A; Cytidine monophosphate; Cytidine triphosphate; Glycerol 3-phosphate; Glycerone phosphate; Hydrogen Ion; NADP; NADPH; PA(10:0/18:1(9Z)); PG(16:0/16:0); PGP(16:0/16:0); Palmityl-CoA; Phosphate; Pyrophosphate; Water

Description:
The biosynthesis of cardiolipin (CL) begins in the endoplasmic reticulum. Glycerone phosphate interacts with an NADPH resulting in the release of NADP and glycerol 3-phosphate. Glycerol 3-phosphate reacts with glycerol-3-phosphate O-acyltransferase resulting in the release of 1-acyl-sn-glycerol 3-phosphate (lysophosphatidic acid or LysoPA). The resulting compound reacts with an acyl-CoA via lysophosphatidate acyltransferase, resulting in the release of a phosphatidic acid (PA or 1,2-diacyl-sn-glycerol 3-phosphate). Phosphatidic acid is transported to the mitochondrial outer membrane. Once in, it gets transported into the mitochondrial inner membrane. The phosphatidic acid reacts with cytidine triphosphate through a phosphatidate cytidyltransferase resulting in the release of a CDP-diacylglycerol (CDP-DG). The resulting compound reacts with a glycerol 3-phosphate through a CDP-diacylglycerol-glycerol-3-phosphate 3-phosphatidyltransferase resulting in the release of cytidine monophosphate and phosphatidylglycerophosphate (PGP). PGP reacts with phosphatidylglycerophosphatase GEP4 resulting in the release of phosphatidylglycerol (PG). PG reacts with a CDP-DG through a cardiolipin synthase resulting in the release of CL and cytidine monophosphate. Cardiolipin remodelling begins with the removal of an acyl chain to form 1-monolysocardiolipin (1-MLCL) via the lipase Cld1p. This is followed by the enzyme Taz1p transferring an acyl chain from a phospholipid (e.g. phosphatidylcholine) to reform cardiolipin.

References:
PMID 8196651, PMID 7961476, PMID 15210723, PMID 7476212, PMID 8789261, PMID 9169874, PMID 11544256, PMID 8196765, PMID 24374639, PMID 7608137, PMID 1332308, PMID 8972579, PMID 8203164